One subsystem of 1723384.0 (lanl/friendlyNets), a genome-scale metabolic model of Fenollaria timonensis: 3 reactions and 3 genes.
The model file names no subsystems; reactions are grouped by the subsystem or pathway that their identifiers have in BiGG, VMH, KEGG or MetaCyc, so a group may be only a fragment of its pathway.

reaction | equation | compartment | EC | gene rule | PMID
UDP-N-acetylmuramate:L-alanine ligase (ADP-forming) | UDP-MurNAc + ATP + L-Alanine => UDP-N-acetylmuramoyl-L-alanine + ADP + Phosphate + H+ | cytosol | 6.3.2.8 | WP_058259770.1 | -
UDP-N-acetylmuramoyl-L-alanine:D-glutamate ligase(ADP-forming) | D-Glutamate + ATP + UDP-N-acetylmuramoyl-L-alanine => ADP + Phosphate + H+ + UDP-N-acetylmuramoyl-L-alanyl-D-glutamate | cytosol | 6.3.2.9 | WP_058260135.1 | -
glutamate racemase | L-Glutamate <=> D-Glutamate | cytosol | 5.1.1.3 | WP_058259795.1 | -

Subsystem: D-Glutamine and D-glutamate metabolism